N10-formyl-tetrahydrofolate biosynthesis in an organism or community that the file does not name
Subsystem of GCA_029023785.1 (dienerlab/2026_strain_course), a genome-scale metabolic model of an organism or community that the file does not name. It holds 14 reactions and 10 genes.

1. 5-methyltetrahydropteroyltri-L-glutamate:L-selenohomocysteine Se-methyltransferase (rxn16206_c0), EC 2.1.1.14
   5-Methyltetrahydropteroyltri-L-glutamate + Selenohomocysteine <=> Tetrahydropteroyltri-L-glutamate + Selenomethionine  (cytosol)

2. 5,6,7,8-Tetrahydrofolate:NAD+ oxidoreductase (rxn00684_c0), EC 1.5.1.3
   NAD + Tetrahydrofolate <=> H+ + NADH + Dihydrofolate  (cytosol)
   Genes: CP118955_1_1532 or CP118955_1_1637 or CP118955_1_2297 or CP118955_1_354 or CP118955_1_858 or CP118955_1_907

3. 5,6,7,8-Tetrahydrofolate:NADP+ oxidoreductase (rxn00686_c0), EC 1.5.1.3
   NADP + Tetrahydrofolate <=> H+ + NADPH + Dihydrofolate  (cytosol)
   Genes: CP118955_1_1532 or CP118955_1_1637 or CP118955_1_2297 or CP118955_1_354 or CP118955_1_858 or CP118955_1_907

4. Dihydrofolate:NAD+ oxidoreductase (rxn01601_c0), EC 1.5.1.3
   NAD + Dihydrofolate <=> H+ + NADH + Folate  (cytosol)
   Genes: CP118955_1_1532 or CP118955_1_1637 or CP118955_1_2297 or CP118955_1_354 or CP118955_1_858 or CP118955_1_907

5. Dihydrofolate:NADP+ oxidoreductase (rxn01602_c0), EC 1.5.1.3
   H+ + NADPH + Folate => NADP + Dihydrofolate  (cytosol)
   Genes: CP118955_1_1532 or CP118955_1_1637 or CP118955_1_2297 or CP118955_1_354 or CP118955_1_858 or CP118955_1_907

6. 5,6,7,8-tetrahydrofolate:NADP+ oxidoreductase (rxn12649_c0), EC 1.5.1.3
   2 H+ + 2 NADPH + Folate => 2 NADP + Tetrahydrofolate  (cytosol)
   Genes: CP118955_1_1532 or CP118955_1_1637 or CP118955_1_2297 or CP118955_1_354 or CP118955_1_858 or CP118955_1_907

7. 5,10-Methylenetetrahydrofolate:glycine hydroxymethyltransferase (rxn00692_c0), EC 2.1.2.1
   H2O + Glycine + 5-10-Methylenetetrahydrofolate <=> L-Serine + Tetrahydrofolate  (cytosol)
   Genes: CP118955_1_1975

8. 5,10-methylenetetrahydromethanopterin:glycine hydroxymethyltransferase (rxn15964_c0), EC 2.1.2.1
   L-Serine + H4MPT => H2O + Glycine + 5,10-Methylenetetrahydromethanopterin  (cytosol)
   Genes: CP118955_1_1975 Closed in the default model.

9. glycine synthase (rxn00908_c0), EC 1.8.1.4
   NAD + Glycine + Tetrahydrofolate => CO2 + NADH + NH3 + 5-10-Methylenetetrahydrofolate  (cytosol)
   Genes: CP118955_1_1433

10. 5,10-methylenetetrahydrofolate:NADP+ oxidoreductase (rxn00907_c0), EC 1.5.1.5
   NADP + 5-10-Methylenetetrahydrofolate <=> NADPH + 5-10-Methenyltetrahydrofolate  (cytosol)
   Genes: CP118955_1_1785

11. 5,10-Methenyltetrahydrofolate 5-hydrolase(decyclizing) (rxn01211_c0), EC 3.5.4.9
   H2O + 5-10-Methenyltetrahydrofolate <=> H+ + 10-Formyltetrahydrofolate  (cytosol)
   Genes: CP118955_1_1785

12. 5,10-Methylenetetrahydrofolate:dUMP C-methyltransferase (rxn01520_c0), EC 2.1.1.45
   5-10-Methylenetetrahydrofolate + dUMP => Dihydrofolate + dTMP  (cytosol)
   Genes: CP118955_1_1533

13. TMDSf (rxn11007_c0), EC 2.1.1.45
   5-10-Methylenetetrahydrofolate + dUMP + FMNH2 <=> H+ + FMN + Tetrahydrofolate + dTMP  (cytosol)
   Genes: CP118955_1_1533

14. 5,6,7,8-Tetrahydrofolate:NAD+ oxidoreductase (rxn14120_c0), EC 1.5.1.3
   2 H+ + 2 NADH + Folate => 2 NAD + Tetrahydrofolate  (cytosol)
   Genes: CP118955_1_1532 or CP118955_1_1637 or CP118955_1_2297 or CP118955_1_354 or CP118955_1_858 or CP118955_1_907